Pyruvate metabolism in Streptococcus pneumoniae GA13494
Subsystem of AGORA2 Streptococcus pneumoniae GA13494, a genome-scale metabolic model of Streptococcus pneumoniae GA13494, version 2.01. It holds 15 reactions and 18 genes.

reaction | equation | compartment | EC | gene rule | PMID
ACALD: acetaldehyde dehydrogenase (acetylating) | Acetaldehyde + CoA + NAD+ ⇌ Acetyl-CoA + H+ + NADH | cytosol | 1.2.1.10 | SPAR31_RS15325 | -
ACCOACL: Acetyl-CoA:carbon-dioxide ligase (ADP-forming) | Acetyl-CoA + Carboxybiotin-carboxyl-carrier protein → Holocarboxylase (biotin covalent bound to Lys residue of apoC) + Malonyl-CoA | cytosol | 6.4.1.2 | SPAR31_RS06460 and SPAR31_RS06455 | -
PTAr: phosphotransacetylase | Acetyl-CoA + phosphate ⇌ Acetyl phosphate + CoA | cytosol | 2.3.1.8 | SPAR31_RS09540 | -
ACKr: acetate kinase | Acetate + ATP ⇌ Acetyl phosphate + ADP | cytosol | 2.7.2.1 | SPAR31_RS15410 | -
ALCD19: alcohol dehydrogenase (glycerol) | D-Glyceraldehyde + H+ + NADH ⇌ Glycerol + NAD+ | cytosol | 1.1.1.1 | SPAR31_RS05635 or SPAR31_RS15325 or SPAR31_RS14345 | -
LCADi: Lactaldehyde Dehydrogenase | H2O + (S)-lactaldehyde + NAD+ → 2 H+ + L-lactate + NADH | cytosol | 1.2.1.22 | SPAR31_RS13240 | -
L_LACD: L-Lactate dehydrogenase, irreversible | 2 Ferricytochrome c + L-lactate → 2 Ferrocytochrome C + 2 H+ + Pyruvate | cytosol | - | SPAR31_RS10025 | -
PFL: pyruvate formate lyase | CoA + Pyruvate → Acetyl-CoA + Formate | cytosol | 2.3.1.54 | (SPAR31_RS06595 or SPAR31_RS05465) or (SPAR31_RS05435 or SPAR31_RS15055) | -
PYROX: pyruvate oxidase | H+ + O2 + phosphate + Pyruvate → Acetyl phosphate + CO2 + Hydrogen peroxide | cytosol | 1.2.3.3 | SPAR31_RS07715 | -
L_LACD2: L-Lactate dehydrogenase (ubiquinone) | L-lactate + Ubiquinone-8 → Pyruvate + Ubiquinol-8 | cytosol | 1.1.2.3 | SPAR31_RS10025 | -
L_LACD3: L-Lactate dehydrogenase (menaquinone) | L-lactate + Menaquinone 8 → Menaquinol 8 + Pyruvate | cytosol | 1.1.2.3 | SPAR31_RS10025 | -
PPCr: phosphoenolpyruvate carboxylase, reversible | H+ + Oxaloacetate + phosphate ⇌ CO2 + H2O + Phosphoenolpyruvate | cytosol | 4.1.1.31 | SPAR31_RS09380 | -
DHAPT: Dihydroxyacetone phosphotransferase | glycerone + Phosphoenolpyruvate → Dihydroxyacetone phosphate + Pyruvate | cytosol | 2.7.1.121 | SPAR31_RS09830 or SPAR31_RS09830 | -
GLYOX: Hydroxyacylglutathione Hydrolase | H2O + (R)-S-lactoylglutathionate(1-) → Reduced glutathione + H+ + D-lactate | cytosol | 3.1.2.6 | SPAR31_RS12425 | -
LGTHL: Lactoylglutathione Lyase | Reduced glutathione + methylglyoxal → (R)-S-lactoylglutathionate(1-) | cytosol | 4.4.1.5 | SPAR31_RS08815 | -

Genes: SPAR31_RS15325, SPAR31_RS06460, SPAR31_RS06455, SPAR31_RS15410, SPAR31_RS05635, SPAR31_RS14345, SPAR31_RS09830, SPAR31_RS12425, SPAR31_RS13240, SPAR31_RS08815, SPAR31_RS10025, SPAR31_RS06595, SPAR31_RS05465, SPAR31_RS05435, SPAR31_RS15055, SPAR31_RS09380, SPAR31_RS09540, SPAR31_RS07715